# Cardiolipin Biosynthesis CL(15:0/i-16:0/22:0/22:0) (SMP0205224)

Organism: Homo sapiens
Category: Metabolite Pathway / Metabolic

## Description
Cardiolipin (CL) is an important component of the inner mitochondrial membrane where it constitutes about 20% of the total lipid composition. It is essential for the optimal function of numerous enzymes that are involved in mitochondrial energy metabolism (Wikipedia). Cardiolipin biosynthesis occurs mainly in the mitochondria, but there also exists an alternative synthesis route for CDP-diacylglycerol that takes place in the endoplasmic reticulum. This second route may supplement this pathway. All membrane-localized enzymes are coloured dark green in the image. First, dihydroxyacetone phosphate (or glycerone phosphate) from glycolysis is used by the cytosolic enzyme glycerol-3-phosphate dehydrogenase [NAD(+)] to synthesize sn-glycerol 3-phosphate. Second, the mitochondrial outer membrane enzyme glycerol-3-phosphate acyltransferase esterifies an acyl-group to the sn-1 position of sn-glycerol 3-phosphate to form 1-acyl-sn-glycerol 3-phosphate (lysophosphatidic acid or LPA). Third, the enzyme 1-acyl-sn-glycerol-3-phosphate acyltransferase converts LPA into phosphatidic acid (PA or 1,2-diacyl-sn-glycerol 3-phosphate) by esterifying an acyl-group to the sn-2 position of the glycerol backbone. PA is then transferred to the inner mitochondrial membrane to continue cardiolipin synthesis. Fourth, magnesium-dependent phosphatidate cytidylyltransferase catalyzes the conversion of PA into CDP-diacylglycerol. Fifth, CDP-diacylglycerol--glycerol-3-phosphate 3-phosphatidyltransferase synthesizes phosphatidylglycerophosphate (PGP). Sixth, phosphatidylglycerophosphatase and protein-tyrosine phosphatase dephosphorylates PGP to form phosphatidylglycerol (PG). Last, cardiolipin synthase catalyzes the synthesis of cardiolipin by transferring a phosphatidyl group from a second CDP-diacylglycerol to PG. It requires a divalent metal cation cofactor.

## Proteins
Glycerol-3-phosphate dehydrogenase [NAD(+)], cytoplasmic (GPD1, P21695); 1-Acyl-sn-glycerol-3-phosphate acyltransferase epsilon (AGPAT5, Q9NUQ2); Phosphatidate cytidylyltransferase 2 (CDS2, O95674); CDP-diacylglycerol--glycerol-3-phosphate 3-phosphatidyltransferase, mitochondrial (PGS1, Q32NB8); Phosphatidylglycerophosphatase and protein-tyrosine phosphatase 1 (PTPMT1, Q8WUK0); Cardiolipin synthase (CRLS1, Q9UJA2); Glycerol-3-phosphate acyltransferase

## Genes in the diagram
GPAM

## Metabolites
CDP-DG(22:0/22:0); Coenzyme A; Cytidine monophosphate; Cytidine triphosphate; Dihydroxyacetone phosphate; Glycerol 3-phosphate; Hydrogen Ion; Isohexadecanoyl-CoA; LysoPA(15:0/0:0); NAD; NADH; Pentadecanoyl-CoA; PG(16:0/16:0); Phosphate; Pyrophosphate; Water

## Reactions among these elements
1. Dihydroxyacetone phosphate + NADH => Glycerol 3-phosphate + NAD; catalyst: Glycerol-3-phosphate dehydrogenase [NAD(+)], cytoplasmic (GPD1)
2. Pentadecanoyl-CoA + Glycerol 3-phosphate => Coenzyme A + LysoPA(15:0/0:0); catalyst: Glycerol-3-phosphate acyltransferase (GPAM), glycerol-3-phosphate acyltransferase

## References
PMID 16678169, PMID 21173190, PMID 22409430, PMID 18238778, PMID 24549054, PMID 7772607, PMID 14702039, PMID 17974005